1975706.0 (lanl/friendlyNets): Glycerophospholipid metabolism
Organism: Streptococcus sp. FDAARGOS_256
5 reactions and 2 genes.
The model file names no subsystems; reactions are grouped by the subsystem or pathway that their identifiers have in BiGG, VMH, KEGG or MetaCyc, so a group may be only a fragment of its pathway.

1. sn-Glycero-3-phosphocholine glycerophosphohydrolase (rxn00758_c0), EC 3.1.4.2, 3.1.4.46
   Glycerophosphocholine + H2O -> Choline + H+ + Glycerol-3-phosphate  (cytosol)
   Genes: WP_095726060.1

2. sn-Glycerol-3-phosphate:NADP+ 2-oxidoreductase (rxn00612_c0), EC 1.1.1.94
   NADP + Glycerol-3-phosphate <-> Glycerone-phosphate + NADPH + H+  (cytosol)
   Genes: WP_000745029.1

3. sn-Glycerol-3-phosphate:NAD+ 2-oxidoreductase (rxn00611_c0), EC 1.1.1.8, 1.1.1.94
   NAD + Glycerol-3-phosphate <-> NADH + H+ + Glycerone-phosphate  (cytosol)
   Genes: WP_000745029.1

4. CTP:sn-glycerol-3-phosphate cytidylyltransferase (rxn00621_c0), EC 2.7.7.39
   CTP + Glycerol-3-phosphate -> PPi + CDPglycerol  (cytosol)

5. sn-Glycero-3-phosphoethanolamine glycerophosphohydrolase (rxn01073_c0), EC 3.1.4.2, 3.1.4.46
   Glycerophosphoethanolamine + H2O -> Aminoethanol + H+ + Glycerol-3-phosphate  (cytosol)
   Genes: WP_095726060.1

Genes: WP_000745029.1, WP_095726060.1